AGORA2 Aeromonas hydrophila 14: Geraniol degradation
Organism: Aeromonas hydrophila 14
3 reactions and 8 genes.

reaction | equation | compartment | EC | gene rule | PMID
geranyl-diphosphate diphosphate-lyase [(3R)-linalool-forming] | Geranyl diphosphate + H2O <=> (3R)-Linalool + Diphosphate | cytosol | - | IC34_RS06360 or WP_005305534.1 | -
geranial:NAD+ oxidoreductase | H2O + NAD+ + trans-Citral <=> Geranic acid + 2 H+ + NADH | cytosol | - | IC34_RS02510 or WP_017765469.1 or WP_017764176.1 or IC34_RS18130 | -
3-hydroxy-5-methylhex-4-enoyl-CoA:NAD+ oxidoreductase | 3-Hydroxy-5-methylhex-4-enoyl-CoA + NAD+ <=> 5-Methyl-3-oxo-4-hexenoyl-CoA + H+ + NADH | cytosol | - | IC34_RS13290 or IC34_RS10265 | -

Genes: IC34_RS06360, WP_005305534.1, IC34_RS02510, WP_017765469.1, WP_017764176.1, IC34_RS18130, IC34_RS13290, IC34_RS10265